Transport, Outer Membrane in Roseobacter litoralis
Subsystem of Roseobacter-litoralis-strain-B14-M9 (27410/27410-2020-group-project-group11_-roseobacter), a genome-scale metabolic model of Roseobacter litoralis. It holds 33 reactions and 8 genes.
The model file names no subsystems; reactions are grouped by the subsystem or pathway that their identifiers have in BiGG, VMH, KEGG or MetaCyc, so a group may be only a fragment of its pathway.

- 1,4-alpha-D-glucan [extracellular space] → 1,4-alpha-D-glucan [periplasm]. 1,4-alpha-D-glucan transport via diffusion (extracellular to periplasm) irreversible (EC 2.4.1.161), no gene assigned.
- 3-Methylbutanoic acid [extracellular space] ⇌ 3-Methylbutanoic acid [periplasm]. 3-methylbutanoic acid transport via diffusion (extracellular to periplasm), encoded by WP_187431068.1.
- 4-Hydroxybenzaldehyde [extracellular space] ⇌ 4-Hydroxybenzaldehyde [periplasm]. 4-hydroxybenzaldehyde transport via diffusion (extracellular to periplasm), encoded by WP_187431068.1.
- 4-Hydroxybenzoate [extracellular space] ⇌ 4-Hydroxybenzoate [periplasm]. 4-Hydroxybenzoate transport (extracellular), encoded by WP_187431068.1.
- Adenosine [extracellular space] ⇌ Adenosine [periplasm]. Adenosine transport via diffusion (extracellular to periplasm), no gene assigned.
- Arsenate [extracellular space] ⇌ Arsenate [periplasm]. Arsenate transporter (extracellular to periplasm), encoded by WP_187431068.1.
- Butanol [extracellular space] ⇌ Butanol [periplasm]. Butanol transport via diffusion (extracellular to periplasm), encoded by WP_187431068.1.
- Benzoate [extracellular space] ⇌ Benzoate [periplasm]. Benzoate transport via diffusion (extracellular to periplasm), encoded by WP_187431068.1.
- Chloramphenicol [periplasm] + H+ [periplasm] → H+ [cytosol] + Chloramphenicol [extracellular space]. Chloramphenicol transport via TolC system, encoded by (WP_187428968.1 and WP_187431763.1) or (WP_187428969.1 and WP_187431763.1) or (WP_187428968.1 and WP_187428969.1 and WP_187431763.1) or (WP_187428969.1 and WP_187429055.1 and WP_187431763.1).
- Doxorubicin [periplasm] + H+ [periplasm] → H+ [cytosol] + Doxorubicin [extracellular space]. Doxorubicin transport via TolC system, encoded by (WP_187428968.1 and WP_187431763.1) or (WP_187428969.1 and WP_187431763.1) or (WP_187428968.1 and WP_187428969.1 and WP_187431763.1) or (WP_187428969.1 and WP_187429055.1 and WP_187431763.1).
- Fe(III)dicitrate [extracellular space] + H+ [periplasm] → H+ [cytosol] + Fe(III)dicitrate [periplasm]. Ferric-dicitrate transport via ton system (extracellular), encoded by WP_187429994.1 or (WP_187429993.1 and WP_187429994.1).
- Fe-enterobactin [extracellular space] + H+ [periplasm] → H+ [cytosol] + Fe-enterobactin [periplasm]. Fe-enterobactin transport via ton system (extracellular), encoded by WP_187429994.1 or (WP_187429993.1 and WP_187429994.1).
- Fusidic acid [periplasm] + H+ [periplasm] → H+ [cytosol] + Fusidic acid [extracellular space]. Fusidic acid transport via TolC system, encoded by (WP_187428968.1 and WP_187431763.1) or (WP_187428969.1 and WP_187431763.1) or (WP_187428968.1 and WP_187428969.1 and WP_187431763.1) or (WP_187428969.1 and WP_187429055.1 and WP_187431763.1).
- Guanine [extracellular space] ⇌ Guanine [periplasm]. Guanine transport via diffusion (extracellular to periplasm), encoded by WP_187431068.1.
- Bicarbonate [extracellular space] ⇌ Bicarbonate [periplasm]. Bicarbonate transport via diffusion (extracellular to periplasm), no gene assigned.
- 4-Hydroxyphenylacetate [extracellular space] ⇌ 4-Hydroxyphenylacetate [periplasm]. 4-hydroxyphenylacetate transport via diffusion (extracellular to periplasm), encoded by WP_187430861.1.
- L-Cysteate [extracellular space] ⇌ L-Cysteate [periplasm]. L-cysteate transport via ABC system  (extracellular to periplasm), encoded by WP_187431068.1.
- Maltohexaose [extracellular space] → Maltohexaose [periplasm]. Maltohexaose transport via diffusion (extracellular to periplasm) irreversible, no gene assigned.
- Maltose [extracellular space] → Maltose [periplasm]. MaltoseMaltotriose transport via diffusion (extracellular to periplasm) irreversible, no gene assigned.
- H+ [periplasm] + Minocycline [periplasm] → H+ [cytosol] + Minocycline [extracellular space]. Minocycline transport via TolC system, encoded by (WP_187428968.1 and WP_187431763.1) or (WP_187428969.1 and WP_187431763.1) or (WP_187428968.1 and WP_187428969.1 and WP_187431763.1) or (WP_187428969.1 and WP_187429055.1 and WP_187431763.1).
- Nitrogen [extracellular space] ⇌ Nitrogen [periplasm]. Nitrogen exchange, diffusion (extra-organism to periplasm), encoded by WP_187431068.1.
- Oxalate [extracellular space] ⇌ Oxalate [periplasm]. Oxalate:Formate antiporter (extracellular to periplasm), encoded by WP_187431068.1.
- Protoheme [periplasm] → Protoheme [extracellular space]. Protoheme transport irreversible out via diffusion (periplasm to extracellular), no gene assigned.
- P-methyltoluene [extracellular space] ⇌ P-methyltoluene [periplasm]. P Xylt1, no gene assigned.
- H+ [periplasm] + Salmochelin-S4-Fe-III [extracellular space] → H+ [cytosol] + Salmochelin-S4-Fe-III [periplasm]. Salmochelin S4 Fe III transport via ton system extracellular, encoded by WP_187429994.1 or (WP_187429993.1 and WP_187429994.1).
- Toluene [extracellular space] ⇌ Toluene [periplasm]. Toluene  outer membrane porin transport, encoded by WP_187431068.1.
- H+ [periplasm] + Tetracycline [periplasm] → H+ [cytosol] + Tetracycline [extracellular space]. Tetracycline transport via TolC system, encoded by (WP_187428968.1 and WP_187431763.1) or (WP_187428969.1 and WP_187431763.1) or (WP_187428968.1 and WP_187428969.1 and WP_187431763.1) or (WP_187428969.1 and WP_187429055.1 and WP_187431763.1).
- Uridine [extracellular space] ⇌ Uridine [periplasm]. Uridine transport via diffusion (extracellular to periplasm), no gene assigned.
- Vanillin [extracellular space] ⇌ Vanillin [periplasm]. Vanillin transport via diffusion  extracellular to periplasm, no gene assigned.
- Novobiocin [extracellular space] ⇌ Novobiocin [periplasm]. Novobiocin transport via diffusion (extracellular to periplasm), spontaneous (no gene).
- H+ [periplasm] + Novobiocin [periplasm] → H+ [cytosol] + Novobiocin [extracellular space]. Novobiocin transport via TolC system, encoded by (WP_187428968.1 and WP_187431763.1) or (WP_187428969.1 and WP_187431763.1) or (WP_187428968.1 and WP_187428969.1 and WP_187431763.1) or (WP_187428969.1 and WP_187429055.1 and WP_187431763.1).
- Rifampin [extracellular space] ⇌ Rifampin [periplasm]. Rifampin transport via diffusion (extracellular to periplasm), spontaneous (no gene).
- H+ [periplasm] + Rifampin [periplasm] → H+ [cytosol] + Rifampin [extracellular space]. Rifampin transport via TolC system, encoded by (WP_187428968.1 and WP_187431763.1) or (WP_187428969.1 and WP_187431763.1) or (WP_187428968.1 and WP_187428969.1 and WP_187431763.1) or (WP_187428969.1 and WP_187429055.1 and WP_187431763.1).

Genes: WP_187431068.1, WP_187428968.1, WP_187431763.1, WP_187428969.1, WP_187429055.1, WP_187429994.1, WP_187429993.1, WP_187430861.1